Transport, periplasmatic in Escherichia coli W (part 3 of 5)
Subsystem of AGORA2 Escherichia coli W, a genome-scale metabolic model of Escherichia coli W, version 2.01. It holds 1148 reactions.

451. beta-glucuronidase reaction product export Etravarine Dihydroxylated (M4  M5  M6), periplasmatic
   Etravarine Dihydroxylated (M4, M5, M6) [cytosol] -> Etravarine Dihydroxylated (M4, M5, M6) [periplasm]

452. Etravarine Dihydroxylated (M4, M5, M6) diffusion extracellular to periplasm
   Etravarine Dihydroxylated (M4, M5, M6) [extracellular space] <-> Etravarine Dihydroxylated (M4, M5, M6) [periplasm]

453. Dihydroxyvoriconazole Glucuronide diffusion extracellular to periplasm
   Dihydroxyvoriconazole Glucuronide [extracellular space] <-> Dihydroxyvoriconazole Glucuronide [periplasm]

454. Glucuronate transport in via proton symport Dihydroxyvoriconazole Glucuronide, periplasmatic
   Dihydroxyvoriconazole Glucuronide [periplasm] + H+ [periplasm] -> Dihydroxyvoriconazole Glucuronide [cytosol] + H+ [cytosol]

455. beta-glucuronidase reaction product export Dihydroxyvoriconazole, periplasmatic
   Dihydroxyvoriconazole [cytosol] -> Dihydroxyvoriconazole [periplasm]

456. Dihydroxyvoriconazole diffusion extracellular to periplasm
   Dihydroxyvoriconazole [extracellular space] <-> Dihydroxyvoriconazole [periplasm]

457. 2-deoxy-D-ribose diffusion extracellular to periplasm
   2-deoxy-D-ribose [extracellular space] <-> 2-deoxy-D-ribose [periplasm]

458. Deoxyribose transport via ABC system, periplasmatic
   ATP [cytosol] + 2-deoxy-D-ribose [periplasm] + H2O [cytosol] -> ADP [cytosol] + 2-deoxy-D-ribose [cytosol] + H+ [cytosol] + phosphate [cytosol]

459. Deoxyuridine diffusion extracellular to periplasm
   Deoxyuridine [extracellular space] <-> Deoxyuridine [periplasm]

460. deoxyuridine transport in via proton symport, periplasmatic
   Deoxyuridine [periplasm] + H+ [periplasm] -> Deoxyuridine [cytosol] + H+ [cytosol]

461. Dextrorphan O-Glucuronide diffusion extracellular to periplasm
   Dextrorphan O-Glucuronide [extracellular space] <-> Dextrorphan O-Glucuronide [periplasm]

462. Glucuronate transport in via proton symport Dextrorphan O-Glucuronide, periplasmatic
   Dextrorphan O-Glucuronide [periplasm] + H+ [periplasm] -> Dextrorphan O-Glucuronide [cytosol] + H+ [cytosol]

463. beta-glucuronidase reaction product export Dextrorphan, periplasmatic
   Dextrorphan [cytosol] -> Dextrorphan [periplasm]

464. Dextrorphan diffusion extracellular to periplasm
   Dextrorphan [extracellular space] <-> Dextrorphan [periplasm]

465. Efavirenz Glucuronide diffusion extracellular to periplasm
   Efavirenz Glucuronide [extracellular space] <-> Efavirenz Glucuronide [periplasm]

466. Glucuronate transport in via proton symport Efavirenz Glucuronide, periplasmatic
   Efavirenz Glucuronide [periplasm] + H+ [periplasm] -> Efavirenz Glucuronide [cytosol] + H+ [cytosol]

467. beta-glucuronidase reaction product export Efavirenz, periplasmatic
   Efavirenz [cytosol] -> Efavirenz [periplasm]

468. Efavirenz diffusion extracellular to periplasm
   Efavirenz [extracellular space] <-> Efavirenz [periplasm]

469. Eltrombopag Glucuronide (M2) diffusion extracellular to periplasm
   Eltrombopag Glucuronide (M2) [extracellular space] <-> Eltrombopag Glucuronide (M2) [periplasm]

470. Glucuronate transport in via proton symport Eltrombopag Glucuronide (M2), periplasmatic
   Eltrombopag Glucuronide (M2) [periplasm] + H+ [periplasm] -> Eltrombopag Glucuronide (M2) [cytosol] + H+ [cytosol]

471. Eltrombopag M3 (Glucuronide Conjugate) diffusion extracellular to periplasm
   Eltrombopag M3 (Glucuronide Conjugate) [extracellular space] <-> Eltrombopag M3 (Glucuronide Conjugate) [periplasm]

472. Glucuronate transport in via proton symport Eltrombopag M3 (Glucuronide Conjugate), periplasmatic
   Eltrombopag M3 (Glucuronide Conjugate) [periplasm] + H+ [periplasm] -> Eltrombopag M3 (Glucuronide Conjugate) [cytosol] + H+ [cytosol]

473. Eltrombopag M4 (Glucuronide Conjugate) diffusion extracellular to periplasm
   Eltrombopag M4 (Glucuronide Conjugate) [extracellular space] <-> Eltrombopag M4 (Glucuronide Conjugate) [periplasm]

474. Glucuronate transport in via proton symport Eltrombopag M4 (Glucuronide Conjugate), periplasmatic
   Eltrombopag M4 (Glucuronide Conjugate) [periplasm] + H+ [periplasm] -> Eltrombopag M4 (Glucuronide Conjugate) [cytosol] + H+ [cytosol]

475. beta-glucuronidase reaction product export Eltrombopag, periplasmatic
   Eltrombopag [cytosol] -> Eltrombopag [periplasm]

476. Eltrombopag diffusion extracellular to periplasm
   Eltrombopag [extracellular space] <-> Eltrombopag [periplasm]

477. 17beta-estradiol 3-glucosiduronic acid diffusion extracellular to periplasm
   17beta-estradiol 3-glucosiduronic acid [extracellular space] <-> 17beta-estradiol 3-glucosiduronic acid [periplasm]

478. Glucuronate transport in via proton symport estradiol-17-glucuronide, periplasmatic
   17beta-estradiol 3-glucosiduronic acid [periplasm] + H+ [periplasm] -> 17beta-estradiol 3-glucosiduronic acid [cytosol] + H+ [cytosol]

479. beta-glucuronidase reaction product export estradiol, periplasmatic
   Estradiol c [cytosol] -> Estradiol c [periplasm]

480. estradiol diffusion extracellular to periplasm
   Estradiol c [extracellular space] <-> Estradiol c [periplasm]

481. 16-Glucuronide-estriol diffusion extracellular to periplasm
   16-Glucuronide-estriol [extracellular space] <-> 16-Glucuronide-estriol [periplasm]

482. Glucuronate transport in via proton symport estriol-16-glucuronide, periplasmatic
   16-Glucuronide-estriol [periplasm] + H+ [periplasm] -> 16-Glucuronide-estriol [cytosol] + H+ [cytosol]

483. beta-glucuronidase reaction product export estriol, periplasmatic
   Estriol c [cytosol] -> Estriol c [periplasm]

484. estriol diffusion extracellular to periplasm
   Estriol c [extracellular space] <-> Estriol c [periplasm]

485. estrone 3-glucosiduronic acid diffusion extracellular to periplasm
   estrone 3-glucosiduronic acid [extracellular space] <-> estrone 3-glucosiduronic acid [periplasm]

486. Glucuronate transport in via proton symport Estrone-3-glucuronide, periplasmatic
   estrone 3-glucosiduronic acid [periplasm] + H+ [periplasm] -> estrone 3-glucosiduronic acid [cytosol] + H+ [cytosol]

487. estrone diffusion extracellular to periplasm
   Estrone cytosol [extracellular space] <-> Estrone cytosol [periplasm]

488. beta-glucuronidase reaction product export estrone, periplasmatic
   Estrone cytosol [cytosol] -> Estrone cytosol [periplasm]

489. etha[c] diffusion extracellular to periplasm
   Ethanolamine [extracellular space] <-> Ethanolamine [periplasm]

490. Ethanolamine transport in via proton symport, periplasmatic
   Ethanolamine [periplasm] + H+ [periplasm] -> Ethanolamine [cytosol] + H+ [cytosol]

491. ethanesulfonate diffusion extracellular to periplasm
   ethanesulfonate [extracellular space] <-> ethanesulfonate [periplasm]

492. ethanesulfonate transport via ABC system, periplasmatic
   ATP [cytosol] + ethanesulfonate [periplasm] + H2O [cytosol] -> ADP [cytosol] + ethanesulfonate [cytosol] + H+ [cytosol] + phosphate [cytosol]

493. ethanol diffusion extracellular to periplasm
   Ethanol [extracellular space] <-> Ethanol [periplasm]

494. ethanol reversible transport via proton symport, periplasmatic
   Ethanol [periplasm] + H+ [periplasm] <-> Ethanol [cytosol] + H+ [cytosol]

495. Ezetimibe Glucuronide diffusion extracellular to periplasm
   Ezetimibe Glucuronide [extracellular space] <-> Ezetimibe Glucuronide [periplasm]

496. Glucuronate transport in via proton symport Ezetimibe Glucuronide, periplasmatic
   Ezetimibe Glucuronide [periplasm] + H+ [periplasm] -> Ezetimibe Glucuronide [cytosol] + H+ [cytosol]

497. beta-glucuronidase reaction product export Ezetimibe, periplasmatic
   Ezetimibe [cytosol] -> Ezetimibe [periplasm]

498. Ezetimibe diffusion extracellular to periplasm
   Ezetimibe [extracellular space] <-> Ezetimibe [periplasm]

499. formaldehyde diffusion extracellular to periplasm
   formaldehyde [extracellular space] <-> formaldehyde [periplasm]

500. Free Diffusion, periplasmatic
   formaldehyde [periplasm] <-> formaldehyde [cytosol]

501. 5-Fluorocytosine diffusion extracellular to periplasm
   5-Fluorocytosine [extracellular space] <-> 5-Fluorocytosine [periplasm]

502. 5-fluorocytosine transport via Faciliated Diffusion, periplasmatic
   5-Fluorocytosine [periplasm] <-> 5-Fluorocytosine [cytosol]

503. Fe2+ diffusion extracellular to periplasm
   Fe2+ [extracellular space] <-> Fe2+ [periplasm]

504. iron (II) transport via ABC system, periplasmatic
   ATP [cytosol] + Fe2+ [periplasm] + H2O [cytosol] -> ADP [cytosol] + Fe2+ [cytosol] + H+ [cytosol] + phosphate [cytosol]

505. Fe3+ diffusion extracellular to periplasm
   Fe3+ [extracellular space] <-> Fe3+ [periplasm]

506. iron (III) transport via ABC system, periplasmatic, EC 3.6.3.30
   ATP [cytosol] + Fe3+ [periplasm] + H2O [cytosol] -> ADP [cytosol] + Fe3+ [cytosol] + H+ [cytosol] + phosphate [cytosol]

507. iron III transport, periplasmatic
   Fe3+ [periplasm] -> Fe3+ [cytosol]

508. Ferrichrome diffusion extracellular to periplasm
   Ferrichrome [extracellular space] <-> Ferrichrome [periplasm]

509. Ferrichrome transport via ABC module, periplasmatic, EC 3.6.3.34
   ATP [cytosol] + Ferrichrome [periplasm] + H2O [cytosol] -> ADP [cytosol] + Ferrichrome [cytosol] + H+ [cytosol] + phosphate [cytosol]

510. Folate secretion, periplasmatic
   Folate [cytosol] -> Folate [periplasm]

511. Folate diffusion extracellular to periplasm
   Folate [extracellular space] <-> Folate [periplasm]

512. Formate diffusion extracellular to periplasm
   Formate [extracellular space] <-> Formate [periplasm]

513. formate transport in via proton symport, periplasmatic
   Formate [periplasm] + H+ [periplasm] <-> Formate [cytosol] + H+ [cytosol]

514. D-Fructuronate diffusion extracellular to periplasm
   D-Fructuronate [extracellular space] <-> D-Fructuronate [periplasm]

515. D-fructuronate transport via proton symport, reversible, periplasmatic
   D-Fructuronate [periplasm] + H+ [periplasm] <-> D-Fructuronate [cytosol] + H+ [cytosol]

516. D-Fructose diffusion extracellular to periplasm
   D-Fructose [extracellular space] <-> D-Fructose [periplasm]

517. D-fructose transport via PEP:Pyr PTS, periplasmatic
   D-Fructose [periplasm] + Phosphoenolpyruvate [cytosol] -> D-Fructose 1-phosphate [cytosol] + Pyruvate [cytosol]

518. L-Fucose 1-phosphate diffusion extracellular to periplasm
   L-Fucose 1-phosphate [extracellular space] <-> L-Fucose 1-phosphate [periplasm]

519. Fucose 1-phosphate transport via phosphate antiport, periplasmatic
   L-Fucose 1-phosphate [periplasm] + 2 phosphate [cytosol] <-> L-Fucose 1-phosphate [cytosol] + 2 phosphate [periplasm]

520. Fumarate diffusion extracellular to periplasm
   Fumarate [extracellular space] <-> Fumarate [periplasm]

521. Fumarate transport via proton symport (2 H), periplasmatic
   Fumarate [periplasm] + 2 H+ [periplasm] -> Fumarate [cytosol] + 2 H+ [cytosol]

522. Fumarate transport via diffusion, periplasmatic
   Fumarate [cytosol] <-> Fumarate [periplasm]

523. fumarate irreversible transport via symport, periplasmatic
   Fumarate [periplasm] + H+ [periplasm] -> Fumarate [cytosol] + H+ [cytosol]

524. fluvstatin-glucuronide diffusion extracellular to periplasm
   fluvstatin-glucuronide [extracellular space] <-> fluvstatin-glucuronide [periplasm]

525. Glucuronate transport in via proton symport fluvstatin-glucuronide, periplasmatic
   fluvstatin-glucuronide [periplasm] + H+ [periplasm] -> fluvstatin-glucuronide [cytosol] + H+ [cytosol]

526. des-isopropyl-dihydro-fluvastatin-tetranor-glucuronide diffusion extracellular to periplasm
   des-isopropyl-dihydro-fluvastatin-tetranor-glucuronide [extracellular space] <-> des-isopropyl-dihydro-fluvastatin-tetranor-glucuronide [periplasm]

527. Glucuronate transport in via proton symport des-isopropyl-dihydro-fluvastatin-tetranor-glucuronide, periplasmatic
   des-isopropyl-dihydro-fluvastatin-tetranor-glucuronide [periplasm] + H+ [periplasm] -> des-isopropyl-dihydro-fluvastatin-tetranor-glucuronide [cytosol] + H+ [cytosol]

528. beta-glucuronidase reaction product export des-isopropyl-dihydro-fluvastatin-tetranor, periplasmatic
   des-isopropyl-dihydro-fluvastatin-tetranor [cytosol] -> des-isopropyl-dihydro-fluvastatin-tetranor [periplasm]

529. des-isopropyl-dihydro-fluvastatin-tetranor diffusion extracellular to periplasm
   des-isopropyl-dihydro-fluvastatin-tetranor [extracellular space] <-> des-isopropyl-dihydro-fluvastatin-tetranor [periplasm]

530. beta-glucuronidase reaction product export fluvastatin, periplasmatic
   fluvastatin [cytosol] -> fluvastatin [periplasm]

531. fluvastatin diffusion extracellular to periplasm
   fluvastatin [extracellular space] <-> fluvastatin [periplasm]

532. D-Glucose 6-phosphate diffusion extracellular to periplasm
   D-Glucose 6-phosphate [extracellular space] <-> D-Glucose 6-phosphate [periplasm]

533. Glucose-6-phosphate transport via phosphate antiport, periplasmatic
   D-Glucose 6-phosphate [periplasm] + 2 phosphate [cytosol] -> D-Glucose 6-phosphate [cytosol] + 2 phosphate [periplasm]

534. D-Galactonate diffusion extracellular to periplasm
   D-Galactonate [extracellular space] <-> D-Galactonate [periplasm]

535. D-galactonate transport via proton symport, reversible, periplasmatic
   D-Galactonate [periplasm] + H+ [periplasm] <-> D-Galactonate [cytosol] + H+ [cytosol]

536. D-Galactarate diffusion extracellular to periplasm
   D-Galactarate [extracellular space] <-> D-Galactarate [periplasm]

537. galactarate transport in via proton symport, periplasmatic
   D-Galactarate [periplasm] + H+ [periplasm] <-> D-Galactarate [cytosol] + H+ [cytosol]

538. galactitol diffusion extracellular to periplasm
   galactitol [extracellular space] <-> galactitol [periplasm]

539. Galactitol transport via PEP:Pyr PTS, periplasmatic
   galactitol [periplasm] + Phosphoenolpyruvate [cytosol] -> Galactitol 1-phosphate [cytosol] + Pyruvate [cytosol]

540. galacturonate transport in via proton symport, periplasmatic
   D-Galacturonate [cytosol] + H+ [cytosol] <-> D-Galacturonate [periplasm] + H+ [periplasm]

541. D-Galacturonate diffusion extracellular to periplasm
   D-Galacturonate [extracellular space] <-> D-Galacturonate [periplasm]

542. D-Galactose diffusion extracellular to periplasm
   D-Galactose [extracellular space] <-> D-Galactose [periplasm]

543. D-galactose transport via ABC system, periplasmatic, EC 3.6.3.17
   ATP [cytosol] + D-Galactose [periplasm] + H2O [cytosol] -> ADP [cytosol] + D-Galactose [cytosol] + H+ [cytosol] + phosphate [cytosol]

544. Galactose Transport (Uniport), periplasmatic
   D-Galactose [periplasm] <-> D-Galactose [cytosol]

545. D-Galactose Transport via Proton Symport, periplasmatic
   D-Galactose [periplasm] + 2 H+ [periplasm] -> D-Galactose [cytosol] + 2 H+ [cytosol]

546. D-Glucosamine diffusion extracellular to periplasm
   D-Glucosamine [extracellular space] <-> D-Glucosamine [periplasm]

547. D-glucosamine transport via PEP:Pyr PTS, periplasmatic
   D-Glucosamine [periplasm] + Phosphoenolpyruvate [cytosol] -> D-Glucosamine 6-phosphate [cytosol] + Pyruvate [cytosol]

548. gamma-butyrobetaine transport, periplasmatic
   gamma-butyrobetaine [cytosol] -> gamma-butyrobetaine [periplasm]

549. glucuronide-conjugate of 3-methoxy-acetaminophen diffusion extracellular to periplasm
   glucuronide-conjugate of 3-methoxy-acetaminophen [extracellular space] <-> glucuronide-conjugate of 3-methoxy-acetaminophen [periplasm]

550. Glucuronate transport in via proton symport glucuronide-conjugate of 3-methoxy-acetaminophen, periplasmatic
   glucuronide-conjugate of 3-methoxy-acetaminophen [periplasm] + H+ [periplasm] -> glucuronide-conjugate of 3-methoxy-acetaminophen [cytosol] + H+ [cytosol]

551. D-gluconate diffusion extracellular to periplasm
   D-gluconate [extracellular space] <-> D-gluconate [periplasm]

552. D-gluconate transport via proton symport, reversible, periplasmatic
   D-gluconate [periplasm] + H+ [periplasm] <-> D-gluconate [cytosol] + H+ [cytosol]

553. D-glucarate(2-) diffusion extracellular to periplasm
   D-glucarate(2-) [extracellular space] <-> D-glucarate(2-) [periplasm]

554. glucarate transport in via proton symport, periplasmatic
   D-glucarate(2-) [periplasm] + H+ [periplasm] <-> D-glucarate(2-) [cytosol] + H+ [cytosol]

555. D-glucuronate diffusion extracellular to periplasm
   D-glucuronate [extracellular space] <-> D-glucuronate [periplasm]

556. glucuronate transport in via proton symport, periplasmatic
   D-glucuronate [periplasm] + H+ [periplasm] <-> D-glucuronate [cytosol] + H+ [cytosol]

557. D-glucose diffusion extracellular to periplasm
   D-glucose [extracellular space] <-> D-glucose [periplasm]

558. D-glucose transport via ABC system, periplasmatic, EC 3.6.3.17
   ATP [cytosol] + D-glucose [periplasm] + H2O [cytosol] -> ADP [cytosol] + D-glucose [cytosol] + H+ [cytosol] + phosphate [cytosol]

559. D-glucose transport via PEP:Pyr PTS, periplasmatic
   D-glucose [periplasm] + Phosphoenolpyruvate [cytosol] -> D-Glucose 6-phosphate [cytosol] + Pyruvate [cytosol]

560. L-glutamine diffusion extracellular to periplasm
   L-glutamine [extracellular space] <-> L-glutamine [periplasm]

561. L-glutamine transport via ABC system, periplasmatic, EC 3.6.3.21
   ATP [cytosol] + L-glutamine [periplasm] + H2O [cytosol] -> ADP [cytosol] + L-glutamine [cytosol] + H+ [cytosol] + phosphate [cytosol]

562. L-glutamine reversible transport via proton symport, periplasmatic
   L-glutamine [periplasm] + H+ [periplasm] <-> L-glutamine [cytosol] + H+ [cytosol]

563. Galantamine Glucuronide diffusion extracellular to periplasm
   Galantamine Glucuronide [extracellular space] <-> Galantamine Glucuronide [periplasm]

564. Glucuronate transport in via proton symport Galantamine Glucuronide, periplasmatic
   Galantamine Glucuronide [periplasm] + H+ [periplasm] -> Galantamine Glucuronide [cytosol] + H+ [cytosol]

565. beta-glucuronidase reaction product export Galantamine, periplasmatic
   Galantamine [cytosol] -> Galantamine [periplasm]

566. Galantamine diffusion extracellular to periplasm
   Galantamine [extracellular space] <-> Galantamine [periplasm]

567. L-glutamate diffusion extracellular to periplasm
   L-glutamate [extracellular space] <-> L-glutamate [periplasm]

568. L-glutamate transport via ABC system, periplasmatic, EC 3.6.3.21
   ATP [cytosol] + L-glutamate [periplasm] + H2O [cytosol] -> ADP [cytosol] + L-glutamate [cytosol] + H+ [cytosol] + phosphate [cytosol]

569. L-glutamate transport in via proton symport, periplasmatic
   L-glutamate [periplasm] + H+ [periplasm] -> L-glutamate [cytosol] + H+ [cytosol]

570. Major Facilitator (Mfs) Tcdb:2.A.18.6.3, periplasmatic
   L-glutamate [periplasm] + Sodium [periplasm] -> L-glutamate [cytosol] + Sodium [cytosol]

571. Glycyl-L-asparagine diffusion extracellular to periplasm
   Glycyl-L-asparagine [extracellular space] <-> Glycyl-L-asparagine [periplasm]

572. Glycyl-L-asparagine transport via ABC system, periplasmatic
   ATP [cytosol] + Glycyl-L-asparagine [periplasm] + H2O [cytosol] -> ADP [cytosol] + Glycyl-L-asparagine [cytosol] + H+ [cytosol] + phosphate [cytosol]

573. Glycyl-L-aspartate diffusion extracellular to periplasm
   Glycyl-L-aspartate [extracellular space] <-> Glycyl-L-aspartate [periplasm]

574. Glycyl-L-aspartate transport via ABC system, periplasmatic
   ATP [cytosol] + Glycyl-L-aspartate [periplasm] + H2O [cytosol] -> ADP [cytosol] + Glycyl-L-aspartate [cytosol] + H+ [cytosol] + phosphate [cytosol]

575. glycine betaine diffusion extracellular to periplasm
   glycine betaine [extracellular space] <-> glycine betaine [periplasm]

576. Glycine betaine transport via ABC system, periplasmatic
   ATP [cytosol] + glycine betaine [periplasm] + H2O [cytosol] -> ADP [cytosol] + glycine betaine [cytosol] + H+ [cytosol] + phosphate [cytosol]

577. Glycine betaine transport via proton symport, reversible, periplasmatic
   glycine betaine [periplasm] + H+ [periplasm] <-> glycine betaine [cytosol] + H+ [cytosol]

578. Glycerol 3-phosphate diffusion extracellular to periplasm
   Glycerol 3-phosphate [extracellular space] <-> Glycerol 3-phosphate [periplasm]

579. sn-Glycerol 3-phosphate transport via ABC system, periplasmatic, EC 3.6.3.20
   ATP [cytosol] + Glycerol 3-phosphate [periplasm] + H2O [cytosol] -> ADP [cytosol] + Glycerol 3-phosphate [cytosol] + H+ [cytosol] + phosphate [cytosol]

580. glycerol-3-phosphate transport in via proton symport irreversible, periplasmatic
   Glycerol 3-phosphate [periplasm] + H+ [periplasm] -> Glycerol 3-phosphate [cytosol] + H+ [cytosol]

581. glycolate diffusion extracellular to periplasm
   glycolate [extracellular space] <-> glycolate [periplasm]

582. glycolate transport via proton symport, reversible, periplasmatic
   glycolate [periplasm] + H+ [periplasm] <-> glycolate [cytosol] + H+ [cytosol]

583. Gly-Cys diffusion extracellular to periplasm
   Gly-Cys [extracellular space] <-> Gly-Cys [periplasm]

584. Gly-Cys ABC transporter, periplasmatic
   ATP [cytosol] + Gly-Cys [periplasm] + H2O [cytosol] -> ADP [cytosol] + Gly-Cys [cytosol] + H+ [cytosol] + phosphate [cytosol]

585. Glycerol diffusion extracellular to periplasm
   Glycerol [extracellular space] <-> Glycerol [periplasm]

586. Glycerol Transport via Channel, periplasmatic
   Glycerol [cytosol] <-> Glycerol [periplasm]

587. Glycyl-L-glutamine diffusion extracellular to periplasm
   Glycyl-L-glutamine [extracellular space] <-> Glycyl-L-glutamine [periplasm]

588. Glycyl-L-glutamine transport via ABC system, periplasmatic
   ATP [cytosol] + Glycyl-L-glutamine [periplasm] + H2O [cytosol] -> ADP [cytosol] + Glycyl-L-glutamine [cytosol] + H+ [cytosol] + phosphate [cytosol]

589. Glycyl-L-glutamate diffusion extracellular to periplasm
   Glycyl-L-glutamate [extracellular space] <-> Glycyl-L-glutamate [periplasm]

590. Glycyl-L-glutamate transport via ABC system, periplasmatic
   ATP [cytosol] + Glycyl-L-glutamate [periplasm] + H2O [cytosol] -> ADP [cytosol] + Glycyl-L-glutamate [cytosol] + H+ [cytosol] + phosphate [cytosol]

591. Glycylleucine diffusion extracellular to periplasm
   Glycylleucine [extracellular space] <-> Glycylleucine [periplasm]

592. Transport of Glycylleucine by the Apical Pept1 Amino Acid Transporters, periplasmatic
   Glycylleucine [periplasm] + H+ [periplasm] -> Glycylleucine [cytosol] + H+ [cytosol]

593. Glycyl-L-methionine diffusion extracellular to periplasm
   Glycyl-L-methionine [extracellular space] <-> Glycyl-L-methionine [periplasm]

594. Glycyl-L-methionine transport via ABC system, periplasmatic
   ATP [cytosol] + Glycyl-L-methionine [periplasm] + H2O [cytosol] -> ADP [cytosol] + Glycyl-L-methionine [cytosol] + H+ [cytosol] + phosphate [cytosol]

595. Glycylphenylalanine diffusion extracellular to periplasm
   Glycylphenylalanine [extracellular space] <-> Glycylphenylalanine [periplasm]

596. Glycyl-L-phenylalanine transport via ABC system, periplasmatic
   ATP [cytosol] + Glycylphenylalanine [periplasm] + H2O [cytosol] -> ADP [cytosol] + Glycylphenylalanine [cytosol] + H+ [cytosol] + phosphate [cytosol]

597. Glycylproline diffusion extracellular to periplasm
   Glycylproline [extracellular space] <-> Glycylproline [periplasm]

598. Glycyl-L-proline transport via ABC system, periplasmatic
   ATP [cytosol] + Glycylproline [periplasm] + H2O [cytosol] -> ADP [cytosol] + Glycylproline [cytosol] + H+ [cytosol] + phosphate [cytosol]

599. Glycyl-L-tyrosine diffusion extracellular to periplasm
   Glycyl-L-tyrosine [extracellular space] <-> Glycyl-L-tyrosine [periplasm]

600. Glycyl-L-tyrosine transport via ABC system, periplasmatic
   ATP [cytosol] + Glycyl-L-tyrosine [periplasm] + H2O [cytosol] -> ADP [cytosol] + Glycyl-L-tyrosine [cytosol] + H+ [cytosol] + phosphate [cytosol]

601. Glycine diffusion extracellular to periplasm
   Glycine [extracellular space] <-> Glycine [periplasm]

602. Glycine Reversible Transport via Proton Symport, periplasmatic
   Glycine [periplasm] + H+ [periplasm] <-> Glycine [cytosol] + H+ [cytosol]

603. Gemfibrozil 1-O-Beta-Glucuronide diffusion extracellular to periplasm
   Gemfibrozil 1-O-Beta-Glucuronide [extracellular space] <-> Gemfibrozil 1-O-Beta-Glucuronide [periplasm]

604. Glucuronate transport in via proton symport Gemfibrozil 1-O-Beta-Glucuronide, periplasmatic
   Gemfibrozil 1-O-Beta-Glucuronide [periplasm] + H+ [periplasm] -> Gemfibrozil 1-O-Beta-Glucuronide [cytosol] + H+ [cytosol]

605. M3 Glucuronide diffusion extracellular to periplasm
   M3 Glucuronide [extracellular space] <-> M3 Glucuronide [periplasm]

606. Glucuronate transport in via proton symport M3 Glucuronide, periplasmatic
   M3 Glucuronide [periplasm] + H+ [periplasm] -> M3 Glucuronide [cytosol] + H+ [cytosol]

607. beta-glucuronidase reaction product export Gemfibrozil M3 (Benzoic Acid Metabolite), periplasmatic
   Gemfibrozil M3 (Benzoic Acid Metabolite) [cytosol] -> Gemfibrozil M3 (Benzoic Acid Metabolite) [periplasm]

608. Gemfibrozil M3 (Benzoic Acid Metabolite) diffusion extracellular to periplasm
   Gemfibrozil M3 (Benzoic Acid Metabolite) [extracellular space] <-> Gemfibrozil M3 (Benzoic Acid Metabolite) [periplasm]

609. M2 Glucuronide diffusion extracellular to periplasm
   M2 Glucuronide [extracellular space] <-> M2 Glucuronide [periplasm]

610. Glucuronate transport in via proton symport M2 Glucuronide, periplasmatic
   M2 Glucuronide [periplasm] + H+ [periplasm] -> M2 Glucuronide [cytosol] + H+ [cytosol]

611. beta-glucuronidase reaction product export Gemfibrozil M2 (Benzyl Alcohol Metabolite), periplasmatic
   Gemfibrozil M2 (Benzyl Alcohol Metabolite) [cytosol] -> Gemfibrozil M2 (Benzyl Alcohol Metabolite) [periplasm]

612. Gemfibrozil M2 (Benzyl Alcohol Metabolite) diffusion extracellular to periplasm
   Gemfibrozil M2 (Benzyl Alcohol Metabolite) [extracellular space] <-> Gemfibrozil M2 (Benzyl Alcohol Metabolite) [periplasm]

613. M1 Glucuronide diffusion extracellular to periplasm
   M1 Glucuronide [extracellular space] <-> M1 Glucuronide [periplasm]

614. Glucuronate transport in via proton symport M1 Glucuronide, periplasmatic
   M1 Glucuronide [periplasm] + H+ [periplasm] -> M1 Glucuronide [cytosol] + H+ [cytosol]

615. beta-glucuronidase reaction product export Gemfibrozil M1 (4-Ring Hydroxylated Metabolite), periplasmatic
   Gemfibrozil M1 (4-Ring Hydroxylated Metabolite) [cytosol] -> Gemfibrozil M1 (4-Ring Hydroxylated Metabolite) [periplasm]

616. Gemfibrozil M1 (4-Ring Hydroxylated Metabolite) diffusion extracellular to periplasm
   Gemfibrozil M1 (4-Ring Hydroxylated Metabolite) [extracellular space] <-> Gemfibrozil M1 (4-Ring Hydroxylated Metabolite) [periplasm]

617. beta-glucuronidase reaction product export Gemfibrozil, periplasmatic
   Gemfibrozil [cytosol] -> Gemfibrozil [periplasm]

618. Gemfibrozil diffusion extracellular to periplasm
   Gemfibrozil [extracellular space] <-> Gemfibrozil [periplasm]

619. Guanosine diffusion extracellular to periplasm
   Guanosine [extracellular space] <-> Guanosine [periplasm]

620. Guanosine Transport in via Proton Symport Reversible, periplasmatic
   Guanosine [periplasm] + H+ [periplasm] <-> Guanosine [cytosol] + H+ [cytosol]

621. glucuronide-thiomethyl-acetaminophen conjugate diffusion extracellular to periplasm
   glucuronide-thiomethyl-acetaminophen conjugate [extracellular space] <-> glucuronide-thiomethyl-acetaminophen conjugate [periplasm]

622. Glucuronate transport in via proton symport glucuronide-thiomethyl-acetaminophen conjugate, periplasmatic
   glucuronide-thiomethyl-acetaminophen conjugate [periplasm] + H+ [periplasm] -> glucuronide-thiomethyl-acetaminophen conjugate [cytosol] + H+ [cytosol]

623. Water diffusion extracellular to periplasm
   H2O [extracellular space] <-> H2O [periplasm]

624. H2O Transport via Diffusion, periplasmatic
   H2O [periplasm] <-> H2O [cytosol]

625. Hydrogen sulfide diffusion extracellular to periplasm
   Hydrogen sulfide [extracellular space] <-> Hydrogen sulfide [periplasm]

626. h2s transport (diffusion), periplasmatic
   Hydrogen sulfide [periplasm] <-> Hydrogen sulfide [cytosol]

627. hydrogen transport, periplasmatic
   Hydrogen [cytosol] <-> Hydrogen [periplasm]

628. Hydrogen diffusion extracellular to periplasm
   Hydrogen [extracellular space] <-> Hydrogen [periplasm]

629. Hexadecanoate (n-C16:0) diffusion extracellular to periplasm
   Hexadecanoate (n-C16:0) [extracellular space] <-> Hexadecanoate (n-C16:0) [periplasm]

630. Hexadecanoate transport via proton symport, periplasmatic
   H+ [periplasm] + Hexadecanoate (n-C16:0) [periplasm] -> H+ [cytosol] + Hexadecanoate (n-C16:0) [cytosol]

631. hexanesulfonate diffusion extracellular to periplasm
   hexanesulfonate [extracellular space] <-> hexanesulfonate [periplasm]

632. hexanesulfonate transport via ABC system, periplasmatic
   ATP [cytosol] + H2O [cytosol] + hexanesulfonate [periplasm] -> ADP [cytosol] + H+ [cytosol] + hexanesulfonate [cytosol] + phosphate [cytosol]

633. Mercury (Hg+2) ABC transporter, periplasmatic
   ATP [cytosol] + H2O [cytosol] + Hg2+ [cytosol] -> ADP [cytosol] + H+ [cytosol] + Hg2+ [periplasm] + phosphate [cytosol]

634. Hg2+ diffusion extracellular to periplasm
   Hg2+ [extracellular space] <-> Hg2+ [periplasm]

635. L-histidine diffusion extracellular to periplasm
   L-histidine [extracellular space] <-> L-histidine [periplasm]

636. Transport of L-Histidine by Y+ Transporter, periplasmatic
   L-histidine [cytosol] <-> L-histidine [periplasm]

637. L-histidine transport via ABC system, periplasmatic, EC 3.6.3.21
   ATP [cytosol] + H2O [cytosol] + L-histidine [periplasm] -> ADP [cytosol] + H+ [cytosol] + L-histidine [cytosol] + phosphate [cytosol]

638. L histidine transport in via proton symport, periplasmatic
   H+ [periplasm] + L-histidine [periplasm] -> H+ [cytosol] + L-histidine [cytosol]

639. Hesperetin 3,7-Diglucuronide diffusion extracellular to periplasm
   Hesperetin 3,7-Diglucuronide [extracellular space] <-> Hesperetin 3,7-Diglucuronide [periplasm]

640. Glucuronate transport in via proton symport Hesperetin 3 7-Diglucuronide, periplasmatic
   H+ [periplasm] + Hesperetin 3,7-Diglucuronide [periplasm] -> H+ [cytosol] + Hesperetin 3,7-Diglucuronide [cytosol]

641. Hesperetin 3-O-Glucuronide 7-Sulfate diffusion extracellular to periplasm
   Hesperetin 3-O-Glucuronide 7-Sulfate [extracellular space] <-> Hesperetin 3-O-Glucuronide 7-Sulfate [periplasm]

642. Glucuronate transport in via proton symport Hesperetin 3-O-Glucuronide 7-Sulfate, periplasmatic
   H+ [periplasm] + Hesperetin 3-O-Glucuronide 7-Sulfate [periplasm] -> H+ [cytosol] + Hesperetin 3-O-Glucuronide 7-Sulfate [cytosol]

643. Hesperetin 3-O-Glucuronide (Aglycone Of Hesperidin) diffusion extracellular to periplasm
   Hesperetin 3-O-Glucuronide (Aglycone Of Hesperidin) [extracellular space] <-> Hesperetin 3-O-Glucuronide (Aglycone Of Hesperidin) [periplasm]

644. Glucuronate transport in via proton symport Hesperetin 3-O-Glucuronide (Aglycone Of Hesperidin), periplasmatic
   H+ [periplasm] + Hesperetin 3-O-Glucuronide (Aglycone Of Hesperidin) [periplasm] -> H+ [cytosol] + Hesperetin 3-O-Glucuronide (Aglycone Of Hesperidin) [cytosol]

645. beta-glucuronidase reaction product export Hesperetin 3-O-Glucuronide (Aglycone Of Hesperidin), periplasmatic
   Hesperetin 3-O-Glucuronide (Aglycone Of Hesperidin) [cytosol] -> Hesperetin 3-O-Glucuronide (Aglycone Of Hesperidin) [periplasm]

646. beta-glucuronidase reaction product export Hesperetin 3-O-Sulfate, periplasmatic
   Hesperetin 3-O-Sulfate [cytosol] -> Hesperetin 3-O-Sulfate [periplasm]

647. Hesperetin 3-O-Sulfate diffusion extracellular to periplasm
   Hesperetin 3-O-Sulfate [extracellular space] <-> Hesperetin 3-O-Sulfate [periplasm]

648. Hesperetin 7-O-Glucuronide 3-Sulfate diffusion extracellular to periplasm
   Hesperetin 7-O-Glucuronide 3-Sulfate [extracellular space] <-> Hesperetin 7-O-Glucuronide 3-Sulfate [periplasm]

649. Glucuronate transport in via proton symport Hesperetin 7-O-Glucuronide 3-Sulfate, periplasmatic
   H+ [periplasm] + Hesperetin 7-O-Glucuronide 3-Sulfate [periplasm] -> H+ [cytosol] + Hesperetin 7-O-Glucuronide 3-Sulfate [cytosol]

650. Hesperetin 7-O-Glucuronide (Aglycone Of Hesperidin) diffusion extracellular to periplasm
   Hesperetin 7-O-Glucuronide (Aglycone Of Hesperidin) [extracellular space] <-> Hesperetin 7-O-Glucuronide (Aglycone Of Hesperidin) [periplasm]

651. Glucuronate transport in via proton symport Hesperetin 7-O-Glucuronide (Aglycone Of Hesperidin), periplasmatic
   H+ [periplasm] + Hesperetin 7-O-Glucuronide (Aglycone Of Hesperidin) [periplasm] -> H+ [cytosol] + Hesperetin 7-O-Glucuronide (Aglycone Of Hesperidin) [cytosol]

652. beta-glucuronidase reaction product export Hesperetin 7-O-Glucuronide (Aglycone Of Hesperidin), periplasmatic
   Hesperetin 7-O-Glucuronide (Aglycone Of Hesperidin) [cytosol] -> Hesperetin 7-O-Glucuronide (Aglycone Of Hesperidin) [periplasm]

653. beta-glucuronidase reaction product export Hesperetin 7-O-Sulfate, periplasmatic
   Hesperetin 7-O-Sulfate [cytosol] -> Hesperetin 7-O-Sulfate [periplasm]

654. Hesperetin 7-O-Sulfate diffusion extracellular to periplasm
   Hesperetin 7-O-Sulfate [extracellular space] <-> Hesperetin 7-O-Sulfate [periplasm]

655. beta-glucuronidase reaction product export Hesperetin, periplasmatic
   Hesperetin [cytosol] -> Hesperetin [periplasm]

656. Hesperetin diffusion extracellular to periplasm
   Hesperetin [extracellular space] <-> Hesperetin [periplasm]

657. Hypoxanthine diffusion extracellular to periplasm
   Hypoxanthine [extracellular space] <-> Hypoxanthine [periplasm]

658. Hypoxanthine transport irreversible, periplasmatic
   Hypoxanthine [periplasm] -> Hypoxanthine [cytosol]

659. proton diffusion extracellular to periplasm
   H+ [extracellular space] <-> H+ [periplasm]

660. ibuprofen acyl glucuronide diffusion extracellular to periplasm
   ibuprofen acyl glucuronide [extracellular space] <-> ibuprofen acyl glucuronide [periplasm]

661. Glucuronate transport in via proton symport ibuprofen acyl glucuronide, periplasmatic
   H+ [periplasm] + ibuprofen acyl glucuronide [periplasm] -> H+ [cytosol] + ibuprofen acyl glucuronide [cytosol]

662. beta-glucuronidase reaction product export ibuprofen-S, periplasmatic
   ibuprofen-S [cytosol] -> ibuprofen-S [periplasm]

663. ibuprofen-S diffusion extracellular to periplasm
   ibuprofen-S [extracellular space] <-> ibuprofen-S [periplasm]

664. L-Idonate diffusion extracellular to periplasm
   L-Idonate [extracellular space] <-> L-Idonate [periplasm]

665. L-idonate transport via proton symport, reversible, periplasmatic, EC 3.6.3
   H+ [periplasm] + L-Idonate [periplasm] <-> H+ [cytosol] + L-Idonate [cytosol]

666. L-isoleucine diffusion extracellular to periplasm
   L-isoleucine [extracellular space] <-> L-isoleucine [periplasm]

667. L-isoleucine transport via ABC system, periplasmatic
   ATP [cytosol] + H2O [cytosol] + L-isoleucine [periplasm] -> ADP [cytosol] + H+ [cytosol] + L-isoleucine [cytosol] + phosphate [cytosol]

668. L-isoleucine reversible transport via proton symport, periplasmatic
   H+ [periplasm] + L-isoleucine [periplasm] <-> H+ [cytosol] + L-isoleucine [cytosol]

669. Indomethacin Glucuronide diffusion extracellular to periplasm
   Indomethacin Glucuronide [extracellular space] <-> Indomethacin Glucuronide [periplasm]

670. Glucuronate transport in via proton symport Indomethacin Glucuronide, periplasmatic
   H+ [periplasm] + Indomethacin Glucuronide [periplasm] -> H+ [cytosol] + Indomethacin Glucuronide [cytosol]

671. beta-glucuronidase reaction product export Indomethacin, periplasmatic
   Indomethacin [cytosol] -> Indomethacin [periplasm]

672. Indomethacin diffusion extracellular to periplasm
   Indomethacin [extracellular space] <-> Indomethacin [periplasm]

673. indole-3-acetate diffusion extracellular to periplasm
   indole-3-acetate [extracellular space] <-> indole-3-acetate [periplasm]

674. Indole-3-acetate transport in via proton symport reversible, periplasmatic
   H+ [periplasm] + indole-3-acetate [periplasm] <-> H+ [cytosol] + indole-3-acetate [cytosol]

675. Indole diffusion extracellular to periplasm
   Indole [extracellular space] <-> Indole [periplasm]

676. Indole transport via proton symport, reversible, periplasmatic
   H+ [periplasm] + Indole [periplasm] <-> H+ [cytosol] + Indole [cytosol]

677. Inosine diffusion extracellular to periplasm
   Inosine [extracellular space] <-> Inosine [periplasm]

678. Inosine Transport in via Proton Symport, Reversible, periplasmatic
   H+ [periplasm] + Inosine [periplasm] <-> H+ [cytosol] + Inosine [cytosol]

679. Indanyl Glucuronide M1 diffusion extracellular to periplasm
   Indanyl Glucuronide M1 [extracellular space] <-> Indanyl Glucuronide M1 [periplasm]

680. Glucuronate transport in via proton symport Indanyl Glucuronide M1, periplasmatic
   H+ [periplasm] + Indanyl Glucuronide M1 [periplasm] -> H+ [cytosol] + Indanyl Glucuronide M1 [cytosol]

681. beta-glucuronidase reaction product export Indinavir, periplasmatic
   Indinavir [cytosol] -> Indinavir [periplasm]

682. Indinavir diffusion extracellular to periplasm
   Indinavir [extracellular space] <-> Indinavir [periplasm]

683. Isethionic acid diffusion extracellular to periplasm
   Isethionic acid [extracellular space] <-> Isethionic acid [periplasm]

684. isethionate transport via ABC system, periplasmatic
   ATP [cytosol] + H2O [cytosol] + Isethionic acid [periplasm] -> ADP [cytosol] + H+ [cytosol] + Isethionic acid [cytosol] + phosphate [cytosol]

685. Isoniazid diffusion extracellular to periplasm
   Isoniazid [extracellular space] <-> Isoniazid [periplasm]